glycerophosphodiester degradation in an organism or community that the file does not name
Subsystem of filtered-Reactions.tbl (DriesClose/Validation-PaRMMoSaHN), a genome-scale metabolic model of an organism or community that the file does not name. It holds 12 reactions and 4 genes.

- H2O + Glycerophosphocholine → H+ + Glycerol-3-phosphate + Choline in the cytosol. sn-Glycero-3-phosphocholine glycerophosphohydrolase (EC 3.1.4.2), encoded by EABAIN_00250 or EABAIN_09335 or EABAIN_12800.
- Glycerol-3-phosphate + Menaquinone 7 → Glycerone-phosphate + mql7 in the cytosol. glycerol-3-phosphate dehydrogenase (menaquinone 7) (EC 1.1.5.3), encoded by EABAIN_06695.
- Glycerol-3-phosphate + Ubiquinone-8 → Glycerone-phosphate + Ubiquinol-8 in the cytosol. sn-glycerol 3-phosphate:ubiquinone-8 oxidoreductase (EC 1.1.5.3), encoded by EABAIN_06695.
- Glycerol-3-phosphate + Menaquinone 8 → Glycerone-phosphate + Menaquinol 8 in the cytosol. glycerol-3-phosphate dehydrogenase (menaquinone-8) (EC 1.1.5.3), encoded by EABAIN_06695.
- Glycerol-3-phosphate + 2-Demethylmenaquinone 8 → Glycerone-phosphate + 2-Demethylmenaquinol 8 in the cytosol. anaerobic glycerol-3-phosphate dehydrogenase (EC 1.1.5.3), encoded by EABAIN_06695.
- Glycerol-3-phosphate + methylmenaquinone 7 → Glycerone-phosphate + methymenaquinol 7 in the cytosol. glycerol-3-phosphate dehydrogenase (methylmenaquinone 7) (EC 1.1.5.3), encoded by EABAIN_06695.
- Glycerol-3-phosphate + Q → Glycerone-phosphate + QH2 in the cytosol. sn-glycerol 3-phosphate:ubiquinone oxidoreductase (EC 1.1.5.3), encoded by EABAIN_06695.
- Glycerol-3-phosphate + Chinone → Glycerone-phosphate + Quinol in the cytosol. sn-glycerol 3-phosphate:quinone oxidoreductase (EC 1.1.5.3), encoded by EABAIN_06695.
- H2O + sn-glycero-3-Phospho-1-inositol → H+ + Glycerol-3-phosphate + L-Inositol in the cytosol. 1-(sn-glycero-3-phospho)-1D-myo-inositol glycerophosphohydrolase (EC 3.1.4.46), encoded by EABAIN_00250.
- H2O + Glycerophosphoethanolamine → H+ + Glycerol-3-phosphate + Aminoethanol in the cytosol. sn-Glycero-3-phosphoethanolamine glycerophosphohydrolase (EC 3.1.4.2), encoded by EABAIN_00250 or EABAIN_09335 or EABAIN_12800.
- H2O + Glycerophosphoserine → H+ + L-Serine + Glycerol-3-phosphate in the cytosol. Glycerophosphodiester phosphodiesterase (Glycerophosphoserine) (EC 3.1.4.46), encoded by EABAIN_00250.
- H2O + Glycerophosphoglycerol → H+ + Glycerol-3-phosphate + Glycerol in the cytosol. Glycerophosphodiester phosphodiesterase (Glycerophosphoglycerol) (EC 3.1.4.46), encoded by EABAIN_00250.